Base excision repair - Mycobacterium intracellulare subsp. chimaera
KEGG pathway mchi03410
Organism: Mycobacterium intracellulare subsp. chimaera (Prokaryotes > Bacteria > Actinomycetota > Mycobacterium)
Derived from the reference map by orthology, which does not show that the pathway is active here.
Class: Genetic Information Processing > Replication and repair

[Genes]
* AN480_02020: endonuclease III [K10773; EC 3.2.2.-, 4.2.99.18]
* AN480_19275: uracil-DNA glycosylase [K03648; EC 3.2.2.27]
* AN480_02365: adenine glycosylase [K03575; EC 3.2.2.31]
* AN480_15285: 3-methyladenine DNA glycosylase [K03652; EC 3.2.2.21]
* AN480_05845: endonuclease VIII [K10563; EC 3.2.2.23, 4.2.99.18]
* AN480_19120: DNA-formamidopyrimidine glycosylase [K10563; EC 3.2.2.23, 4.2.99.18]
* AN480_15585: formamidopyrimidine-DNA glycosylase [K10563; EC 3.2.2.23, 4.2.99.18]
* AN480_21695: DNA glycosylase [K05522; EC 3.2.2.-, 4.2.99.18]
* AN480_08710: DNA glycosylase [K05522; EC 3.2.2.-, 4.2.99.18]
* AN480_07900: DNA-3-methyladenine glycosylase [K13529; EC 3.2.2.21]
* AN480_07350: 3-methyladenine DNA glycosylase [K01246; EC 3.2.2.20]
* AN480_15910: mismatch-specific DNA-glycosylase [K03649; EC 3.2.2.28]
* AN480_20675: uracil-DNA glycosylase [K21929; EC 3.2.2.27]
* AN480_07550: hypothetical protein [K21929; EC 3.2.2.27]
* AN480_24135: exodeoxyribonuclease III [K01142; EC 3.1.11.2]
* AN480_22885: deoxyribonuclease IV [K01151; EC 3.1.21.2]
* AN480_15620: DNA polymerase I [K02335; EC 2.7.7.7]
* AN480_19490: DNA ligase (NAD(+)) LigA [K01972; EC 6.5.1.2]
